Starch and sucrose metabolism in Escherichia coli O26 H11 str CVM10030
Subsystem of AGORA2 Escherichia coli O26 H11 str CVM10030, a genome-scale metabolic model of Escherichia coli O26 H11 str CVM10030, version 2.01. It holds 20 reactions and 14 genes.

1. Amylomaltase (maltotriose), EC 2.4.1.25
   Maltose + maltotriose → D-glucose + Maltotetraose  (cytosol)
   Genes: BC46_RS13950

2. Maltose phosphorylase, EC 2.4.1.8
   Maltose + phosphate ⇌ beta D-Glucose 1-phosphate + D-glucose  (cytosol)
   Genes: BC46_RS25640 and BC46_RS25640

3. alpha,alpha-Trehalose:orthophosphate beta-D-glucosyltransferase, EC 2.4.1.64
   phosphate + Trehalose ⇌ beta D-Glucose 1-phosphate + D-glucose  (cytosol)
   Genes: BC46_RS25640 and BC46_RS25640

4. Amylomaltase (maltotetraose), EC 2.4.1.25
   Maltose + Maltotetraose → D-glucose + maltopentaose  (cytosol)
   Genes: BC46_RS13950

5. Amylomaltase (maltopentaose), EC 2.4.1.25
   Maltose + maltopentaose → D-glucose + Maltohexaose  (cytosol)
   Genes: BC46_RS13950

6. Amylomaltase (maltohexaose), EC 2.4.1.25
   Maltose + Maltohexaose → D-glucose + maltoheptaose  (cytosol)
   Genes: BC46_RS13950

7. Maltodextrin phosphorylase (maltoheptaose), EC 2.4.1.1
   maltoheptaose + phosphate ⇌ D-Glucose 1-phosphate + Maltohexaose  (cytosol)
   Genes: BC46_RS13955

8. Maltodextrin phosphorylase (maltopentaose), EC 2.4.1.1
   maltopentaose + phosphate ⇌ D-Glucose 1-phosphate + Maltotetraose  (cytosol)
   Genes: BC46_RS13955

9. Maltodextrin phosphorylase (maltohexaose), EC 2.4.1.1
   Maltohexaose + phosphate ⇌ D-Glucose 1-phosphate + maltopentaose  (cytosol)
   Genes: BC46_RS13955

10. 1,4-beta-D-Glucan glucohydrolase, reversible, EC 3.2.1.21
   cellobiose + H2O ⇌ 2 beta D-glucose  (cytosol)
   Genes: BC46_RS02495

11. glycogen synthase (ADPGlc), EC 2.4.1.21
   ADP alpha-D-glucoside(2-) → ADP + Glycogen + H+  (cytosol)
   Genes: BC46_RS14025

12. glycogen phosphorylase
   Glycogen + phosphate → D-Glucose 1-phosphate  (cytosol)
   Genes: BC46_RS13955 or BC46_RS14020

13. Alpha-Glucosidase, EC 3.2.1.20
   H2O + Maltose → 2 D-glucose  (cytosol)
   Genes: BC46_RS21835

14. maltose-6-phosphate hydrolase, EC 3.2.1.122
   H2O + Maltose 6-phosphate → D-Glucose 6-phosphate + D-glucose  (cytosol)

15. alpha,alpha-trehalose-phosphate synthase (UDP-forming), EC 2.4.1.15
   D-Glucose 6-phosphate + UDPglucose → H+ + alpha,alpha-Trehalose 6-phosphate + UDP  (cytosol)
   Genes: BC46_RS03810

16. trehalose-6-phosphate hydrolase, EC 3.2.1.93
   H2O + alpha,alpha-Trehalose 6-phosphate → D-Glucose 6-phosphate + D-glucose  (cytosol)
   Genes: BC46_RS00485

17. trehalose-phosphatase, EC 3.1.3.12
   H2O + alpha,alpha-Trehalose 6-phosphate → phosphate + Trehalose  (cytosol)
   Genes: BC46_RS03805

18. Alpha, Alpha-Trehalase, EC 3.2.1.28
   H2O + Trehalose → 2 D-glucose  (cytosol)
   Genes: BC46_RS16810 or BC46_RS00080

19. maltose O-acetyltransferase, EC 2.3.1.79
   Acetyl-CoA + Maltose ⇌ Acetyl-maltose + CoA  (cytosol)
   Genes: BC46_RS21540

20. UDPglucose Pyrophosphohydrolase, EC 3.6.1.45, 3.6.1.8, 3.6.1.9
   H2O + UDPglucose → D-Glucose 1-phosphate + 2 H+ + UMP  (cytosol)
   Genes: BC46_RS08255